heterolactic fermentation in Roseicyclus elongatus
Subsystem of Roseibacterium-elongatum (paromita98/RECONSTRUCTION-OF-GENOME-SCALE-METABOLIC-MODEL), a genome-scale metabolic model of Roseicyclus elongatus. It holds 53 reactions and 13 genes.

reaction | equation | compartment | EC | gene rule | PMID
ATP:D-glucose 6-phosphotransferase | D-Glucose + ATP → H+ + ADP + D-glucose-6-phosphate | cytosol | 2.7.1.1, 2.7.1.2 | - | -
D-glucose-6-phosphate aldose-ketose-isomerase | D-glucose-6-phosphate ⇌ D-fructose-6-phosphate | cytosol | 5.3.1.9 | NZ_CP004372_1_2918355_2916823 | -
beta-D-Glucose 6-phosphate ketol-isomerase | beta-D-Glucose 6-phosphate ⇌ D-fructose-6-phosphate | cytosol | 5.3.1.9 | NZ_CP004372_1_2918355_2916823 | -
D-glucose-6-phosphate:NADP+ 1-oxidoreductase | NADP + D-glucose-6-phosphate ⇌ H+ + NADPH + 6-phospho-D-glucono-1-5-lactone | cytosol | 1.1.1.49 | NZ_CP004372_1_2920532_2919300 | -
6-Phospho-D-glucono-1,5-lactone lactonohydrolase | H2O + 6-phospho-D-glucono-1-5-lactone → H+ + 6-Phospho-D-gluconate | cytosol | 3.1.1.31 | - | -
beta-D-Glucose-6-phosphate:NADP+ 1-oxoreductase | NADP + beta-D-Glucose 6-phosphate ⇌ H+ + NADPH + 6-phospho-D-glucono-1-5-lactone | cytosol | 1.1.1.49 | NZ_CP004372_1_2920532_2919300 | -
D-glucose-6-phosphate:NADP+ 1-oxidoreductase | NADP + 6-O-phosphonato-alpha-D-glucopyranose ⇌ H+ + NADPH + 6-phospho-D-glucono-1-5-lactone | cytosol | 1.1.1.49 | NZ_CP004372_1_2920532_2919300 | -
alpha-D-Glucose 6-phosphate ketol-isomerase | D-glucose-6-phosphate ⇌ beta-D-Glucose 6-phosphate | cytosol | 5.3.1.9 | NZ_CP004372_1_2918355_2916823 | -
2-phospho-D-glycerate hydro-lyase (phosphoenolpyruvate-forming) | 2-Phospho-D-glycerate ⇌ H2O + Phosphoenolpyruvate | cytosol | 4.2.1.11 | NZ_CP004372_1_2459200_2457929 | -
ATP:pyruvate 2-O-phosphotransferase | H+ + ADP + Phosphoenolpyruvate → Pyruvate + ATP | cytosol | 2.7.1.40 | - | -
(S)-Lactate:NAD+ oxidoreductase | NAD + L-Lactate ⇌ H+ + Pyruvate + NADH | cytosol | 1.1.1.27 | NZ_CP004372_1_193946_193083 | -
(R)-Lactate:NAD+ oxidoreductase | NAD + D-Lactate ⇌ H+ + Pyruvate + NADH | cytosol | 1.1.1.28 | - | -
GTP:pyruvate 2-O-phosphotransferase | H+ + Phosphoenolpyruvate + GDP → Pyruvate + GTP | cytosol | 2.7.1.40 | - | -
CTP:pyruvate 2-O-phosphotransferase | H+ + Phosphoenolpyruvate + CDP → Pyruvate + CTP | cytosol | 2.7.1.40 | - | -
UTP:pyruvate 2-O-phosphotransferase | H+ + UDP + Phosphoenolpyruvate → Pyruvate + UTP | cytosol | 2.7.1.40 | - | -
ITP:pyruvate 2-O-phosphotransferase | H+ + Phosphoenolpyruvate + IDP → Pyruvate + ITP | cytosol | 2.7.1.40 | - | -
dATP:pyruvate 2-O-phosphotransferase | H+ + Phosphoenolpyruvate + dADP → Pyruvate + dATP | cytosol | 2.7.1.40 | - | -
dGTP:pyruvate 2-O-phosphotransferase | H+ + Phosphoenolpyruvate + dGDP → Pyruvate + dGTP | cytosol | 2.7.1.40 | - | -
NTP:pyruvate O2-phosphotransferase | H+ + Phosphoenolpyruvate + NDP → Pyruvate + NTP | cytosol | 2.7.1.40 | - | -
Ethanol:NAD+ oxidoreductase | NAD + Ethanol ⇌ H+ + NADH + Acetaldehyde | cytosol | 1.1.1.1 | - | -
acetaldehyde:NAD+ oxidoreductase (CoA-acetylating) | NAD + CoA + Acetaldehyde ⇌ H+ + NADH + Acetyl-CoA | cytosol | 1.2.1.10 | - | -
acetyl-CoA:phosphate acetyltransferase | Phosphate + Acetyl-CoA ⇌ CoA + Acetylphosphate | cytosol | 2.3.1.8 | - | -
ATP:D-fructose 6-phosphotransferase | ATP + D-Fructose → H+ + ADP + D-fructose-6-phosphate | cytosol | 2.7.1.4 | NZ_CP004372_1_3202741_3203577 | -
Glycerol:NAD+ oxidoreductase | NAD + Glycerol ⇌ H+ + NADH + D-Glyceraldehyde | cytosol | 1.1.1.1 | - | -
D-Glyceraldehyde-3-phosphate:NAD+ oxidoreductase(phosphorylating) | Phosphate + NAD + Glyceraldehyde3-phosphate ⇌ H+ + NADH + 1,3-Bisphospho-D-glycerate | cytosol | 1.2.1.12 | NZ_CP004372_1_2380968_2379979 or NZ_CP004372_1_2384743_2383748 or NZ_CP004372_1_3323802_3322834 or NZ_CP004372_1_562594_561608 | -
ATP:3-phospho-D-glycerate 1-phosphotransferase | ATP + 3-Phosphoglycerate ⇌ ADP + 1,3-Bisphospho-D-glycerate | cytosol | 2.7.2.3 | NZ_CP004372_1_2379830_2378658 | -
butanal:NAD+ oxidoreductase (CoA-acylating) | NAD + CoA + Butanal ⇌ H+ + NADH + Butyryl-CoA | cytosol | 1.2.1.10 | - | -
2,3-bisphospho-D-glycerate 2-phosphohydrolase | H2O + DPG → Phosphate + 2 H+ + 3-Phosphoglycerate | cytosol | 5.4.2.11, 3.1.3.13 | - | -
2-Phospho-D-glycerate 2,3-phosphomutase | 2-Phospho-D-glycerate ⇌ 3-Phosphoglycerate | cytosol | 5.4.2.12 | NZ_CP004372_1_930346_931866 | -
D-Ribulose-5-phosphate 3-epimerase | D-Ribulose5-phosphate ⇌ D-Xylulose5-phosphate | cytosol | 5.1.3.1 | NZ_CP004372_1_409752_410360 | -
ATP:beta-D-glucose 6-phosphotransferase | beta-D-Glucose + ATP → H+ + ADP + beta-D-Glucose 6-phosphate | cytosol | 2.7.1.1, 2.7.1.2 | - | -
Retinol:NAD+ oxidoreductase | NAD + Retinol ⇌ H+ + NADH + Retinal | cytosol | 1.1.1.105 | NZ_CP004372_1_1499462_1498662 | -
Propane-1,3-diol:NAD+ 1-oxidoreductase | H+ + NADH + Propanal ⇌ NAD + Optal | cytosol | 1.1.1.1 | - | -
Phenylethylalcohol:NAD+ oxidoreductase | NAD + 2-phenylethanol ⇌ H+ + NADH + alpha-Tolualdehyde | cytosol | 1.1.1.1 | - | -
3-Mercaptolactate:NAD+ oxidoreductase | NAD + 3-Mercaptolactate ⇌ H+ + NADH + Mercaptopyruvate | cytosol | 1.1.1.27 | NZ_CP004372_1_193946_193083 | -
3-Phospho-D-erythronate hydro-lyase | 3-Phospho-D-erythronate ⇌ H2O + Phosphoenol-4-deoxy-3-tetrulosonate | cytosol | 4.2.1.11 | NZ_CP004372_1_2459200_2457929 | -
4-Hydroxyphenylethanol:NAD+ oxidoreductase | NAD + Tyrosol ⇌ H+ + NADH + 4-Hydroxyphenylacetaldehyde | cytosol | 1.1.1.1 | - | -
rxn03282 | NAD + 5beta-Cholestane-3alpha,7alpha,26-triol ⇌ H+ + NADH + 3alpha,7alpha-Dihydroxy-5beta-cholestan-26-al | cytosol | 1.1.1.1 | - | -
3,4-Dihydroxyphenylethyleneglycol:NAD+ oxidoreductase | NAD + 3,4-Dihydroxyphenylethyleneglycol ⇌ H+ + NADH + 3,4-Dihydroxymandelaldehyde | cytosol | 1.1.1.1 | - | -
3-Methylbutanol:NAD(P) oxidoreductase | NAD + Isoamyl alcohol ⇌ H+ + NADH + 3-Methylbutanal | cytosol | 1.1.1.1 | - | -
1-hydroxymethylnaphthalene:NAD+ oxidoreductase | NAD + 1-Naphthalenemethanol ⇌ H+ + NADH + 1-Naphthaldehyde | cytosol | 1.1.1.1 | - | -
(2-naphthyl)methanol:NAD+ oxidoreductase | NAD + (2-Naphthyl)methanol ⇌ H+ + NADH + 2-Naphthaldehyde | cytosol | 1.1.1.1 | - | -
Trichloroethanol:NAD+ oxidoreductase | H+ + NADH + Chloral hydrate → H2O + NAD + Trichloroethanol | cytosol | 1.1.1.1 | - | -
alcophosphamide:NAD+ oxidoreductase | H+ + NADH + Aldophosphamide ⇌ NAD + Alcophosphamide | cytosol | 1.1.1.1 | - | -
2-phenyl-1,3-propanediol monocarbamate:NAD+ oxidoreductase | NAD + 2-Phenyl-1,3-propanediol monocarbamate ⇌ H+ + NADH + 3-Carbamoyl-2-phenylpropionaldehyde | cytosol | 1.1.1.1 | - | -
4-hydroxy-5-phenyltetrahydro-1,3-oxazin-2-one:NAD+ oxidoreductase | NAD + 4-Hydroxy-5-phenyltetrahydro-1,3-oxazin-2-one ⇌ H+ + NADH + 5-Phenyl-1,3-oxazinane-2,4-dione | cytosol | 1.1.1.1 | - | -
trans-3-Chloro-2-propene-1-ol:NAD+ oxidoreductase | NAD + trans-3-Chloro-2-propene-1-ol ⇌ H+ + NADH + 3-Chloroallyl aldehyde | cytosol | 1.1.1.1 | - | -
cis-3-Chloro-2-propene-1-ol:NAD+ oxidoreductase | NAD + cis-3-Chloro-2-propene-1-ol ⇌ H+ + NADH + cis-3-Chloroallyl aldehyde | cytosol | 1.1.1.1 | - | -
ATP:D-fructose 6-phosphotransferase | ATP + D-Fructose → H+ + ADP + 6-O-phosphonato-beta-D-fructofuranose | cytosol | 2.7.1.4 | NZ_CP004372_1_3202741_3203577 | -
alpha-D-Glucose 6-phosphate ketol-isomerase | 6-O-phosphonato-alpha-D-glucopyranose ⇌ 6-O-phosphonato-beta-D-fructofuranose | cytosol | 5.3.1.9 | NZ_CP004372_1_2918355_2916823 | -
ATP:alpha-D-glucose 6-phosphotransferase | ATP + ALPHA-D-GLUCOSE → H+ + ADP + 6-O-phosphonato-alpha-D-glucopyranose | cytosol | 2.7.1.1, 2.7.1.2 | - | -
ATP:D-fructose 6-phosphotransferase | ATP + FRUCTOSE → H+ + ADP + 6-O-phosphonato-beta-D-fructofuranose | cytosol | 2.7.1.4 | NZ_CP004372_1_3202741_3203577 | -
Ribulose Phosphate 3 Epimerase | L-ribulose-5-phosphate ⇌ L-Xylulose 5-phosphate | cytosol | 5.1.3.1 | NZ_CP004372_1_409752_410360 | -

Genes: NZ_CP004372_1_2459200_2457929, NZ_CP004372_1_193946_193083, NZ_CP004372_1_3202741_3203577, NZ_CP004372_1_2918355_2916823, NZ_CP004372_1_2920532_2919300, NZ_CP004372_1_2380968_2379979, NZ_CP004372_1_2384743_2383748, NZ_CP004372_1_3323802_3322834, NZ_CP004372_1_562594_561608, NZ_CP004372_1_2379830_2378658, NZ_CP004372_1_930346_931866, NZ_CP004372_1_409752_410360, NZ_CP004372_1_1499462_1498662